# Carbon metabolism - Pseudomonas monteilii SB3078
KEGG pathway pmon01200
Organism: Pseudomonas monteilii SB3078 (Prokaryotes > Bacteria > other Gammaproteobacteria > Pseudomonas)
Projected from a reference pathway through KEGG orthologs, so not all of it need apply to this organism.
Class: Pathway map

## Pentose phosphate pathway (Pentose phosphate cycle) (module M00004, complete in this genome)
Step 1: beta-D-Glucose 6-phosphate => D-Glucono-1,5-lactone 6-phosphate. beta-D-Glucose 6-phosphate + NADP+ <=> D-Glucono-1,5-lactone 6-phosphate + NADPH + H+ (R02736, EC 1.1.1.363, 1.1.1.49). Catalysed by glucose-6-phosphate 1-dehydrogenase: X969_03475, X969_16430, X969_25705. Alternatively: beta-D-Glucose 6-phosphate + NAD+ <=> D-Glucono-1,5-lactone 6-phosphate + NADH + H+ (R10907, EC 1.1.1.363). Catalysed by glucose-6-phosphate 1-dehydrogenase: X969_03475, X969_16430, X969_25705.
Step 2: D-Glucono-1,5-lactone 6-phosphate => 6-Phospho-D-gluconate. D-Glucono-1,5-lactone 6-phosphate + H2O <=> 6-Phospho-D-gluconate (R02035, EC 3.1.1.31). Catalysed by 6-phosphogluconolactonase: X969_03480; 6-phosphogluconolactonase: X969_06070.
Step 3: 6-Phospho-D-gluconate => D-Ribulose 5-phosphate. 6-Phospho-D-gluconate + NADP+ <=> D-Ribulose 5-phosphate + CO2 + NADPH + H+ (R01528, EC 1.1.1.44). Catalysed by 6-phosphogluconate dehydrogenase: X969_16435. Alternatively: 6-Phospho-D-gluconate + NAD+ <=> D-Ribulose 5-phosphate + CO2 + NADH + H+ (R10221, EC 1.1.1.343). Catalysed by 6-phosphogluconate dehydrogenase: X969_16435.
Step 4: D-Ribulose 5-phosphate <=> D-Xylulose 5-phosphate (R01529, EC 5.1.3.1). Catalysed by ribulose-phosphate 3-epimerase: X969_00450.
Step 5: From the product of step 3: D-Ribulose 5-phosphate <=> D-Ribose 5-phosphate. D-Ribose 5-phosphate <=> D-Ribulose 5-phosphate (R01056, EC 5.3.1.6). Catalysed by ribose 5-phosphate isomerase A: X969_24685.
Step 6: D-Ribose 5-phosphate + D-Xylulose 5-phosphate <=> Sedoheptulose 7-phosphate + D-Glyceraldehyde 3-phosphate. Sedoheptulose 7-phosphate + D-Glyceraldehyde 3-phosphate <=> D-Ribose 5-phosphate + D-Xylulose 5-phosphate (R01641, EC 2.2.1.1). Catalysed by transketolase: X969_09510, X969_09515, X969_16605, X969_23745.
Step 7: Sedoheptulose 7-phosphate + D-Glyceraldehyde 3-phosphate <=> D-Erythrose 4-phosphate + D-Fructose 6-phosphate (R08575, EC 2.2.1.2). Catalysed by transaldolase: X969_06730.
Step 8: D-Erythrose 4-phosphate + D-Xylulose 5-phosphate <=> D-Fructose 6-phosphate + D-Glyceraldehyde 3-phosphate. D-Fructose 6-phosphate + D-Glyceraldehyde 3-phosphate <=> D-Erythrose 4-phosphate + D-Xylulose 5-phosphate (R01067, EC 2.2.1.1). Catalysed by transketolase: X969_09510, X969_09515, X969_16605, X969_23745.
Step 9: D-Fructose 6-phosphate <=> alpha-D-Glucose 6-phosphate. alpha-D-Glucose 6-phosphate <=> D-Fructose 6-phosphate (R13199, EC 5.3.1.9). Catalysed by glucose-6-phosphate isomerase: X969_22425.
Step 10: alpha-D-Glucose 6-phosphate <=> beta-D-Glucose 6-phosphate (R02739, EC 5.3.1.9). Catalysed by glucose-6-phosphate isomerase: X969_22425.

## Citrate cycle (TCA cycle, Krebs cycle) (module M00009, complete in this genome)
Step 1: Acetyl-CoA + Oxaloacetate <=> Citrate. Citrate + CoA <=> Acetyl-CoA + H2O + Oxaloacetate (R00351, EC 2.3.3.1, 2.3.3.5). Catalysed by citrate synthase: gltA (X969_17190); 2-methylcitrate synthase: X969_07545.
Step 2: Citrate => Isocitrate. Citrate <=> cis-Aconitate + H2O (R01325, EC 4.2.1.3). Catalysed by aconitate hydratase: X969_06440; aconitate hydratase 2 / 2-methylisocitrate dehydratase: X969_07565. Then: Isocitrate <=> cis-Aconitate + H2O (R01900, EC 4.2.1.3). Catalysed by aconitate hydratase: X969_06440; aconitate hydratase 2 / 2-methylisocitrate dehydratase: X969_07565. Alternatively: Citrate <=> Isocitrate (R01324, EC 4.2.1.3). Catalysed by aconitate hydratase: X969_06440; aconitate hydratase 2 / 2-methylisocitrate dehydratase: X969_07565.
Step 3: Isocitrate => 2-Oxoglutarate. Isocitrate + NADP+ <=> Oxalosuccinate + NADPH + H+ (R01899, EC 1.1.1.42). Catalysed by isocitrate dehydrogenase: X969_16300, X969_16305. Then: Oxalosuccinate <=> 2-Oxoglutarate + CO2 (R00268, EC 1.1.1.42). Catalysed by isocitrate dehydrogenase: X969_16300, X969_16305. Alternatively: Isocitrate + NADP+ <=> 2-Oxoglutarate + CO2 + NADPH + H+ (R00267, EC 1.1.1.42). Catalysed by isocitrate dehydrogenase: X969_16300, X969_16305.
Step 4: 2-Oxoglutarate + Enzyme N6-(lipoyl)lysine => [Dihydrolipoyllysine-residue succinyltransferase] S-succinyldihydrolipoyllysine. 2-Oxoglutarate + Thiamin diphosphate <=> 3-Carboxy-1-hydroxypropyl-ThPP + CO2 (R00621, EC 1.2.4.2). Catalysed by 2-oxoglutarate dehydrogenase E1 component: X969_17165. Then: 3-Carboxy-1-hydroxypropyl-ThPP + Enzyme N6-(lipoyl)lysine <=> [Dihydrolipoyllysine-residue succinyltransferase] S-succinyldihydrolipoyllysine + Thiamin diphosphate (R03316, EC 1.2.4.2). Catalysed by 2-oxoglutarate dehydrogenase E1 component: X969_17165. Alternatively: 2-Oxoglutarate + Enzyme N6-(lipoyl)lysine <=> [Dihydrolipoyllysine-residue succinyltransferase] S-succinyldihydrolipoyllysine + CO2 (R01700, EC 1.2.4.2). Catalysed by 2-oxoglutarate dehydrogenase E1 component: X969_17165.
Step 5: [Dihydrolipoyllysine-residue succinyltransferase] S-succinyldihydrolipoyllysine => Succinyl-CoA + Enzyme N6-(dihydrolipoyl)lysine. Succinyl-CoA + Enzyme N6-(dihydrolipoyl)lysine <=> CoA + [Dihydrolipoyllysine-residue succinyltransferase] S-succinyldihydrolipoyllysine (R02570, EC 2.3.1.61). Catalysed by 2-oxoglutarate dehydrogenase E2 component (dihydrolipoamide succinyltransferase): X969_17160.
Step 6: Enzyme N6-(dihydrolipoyl)lysine => Enzyme N6-(lipoyl)lysine. Enzyme N6-(dihydrolipoyl)lysine + NAD+ <=> Enzyme N6-(lipoyl)lysine + NADH + H+ (R07618, EC 1.8.1.4). Catalysed by dihydrolipoyl dehydrogenase: X969_17155, X969_18300, X969_25785.
Step 7: Succinyl-CoA <=> Succinate. ATP + Succinate + CoA <=> ADP + Orthophosphate + Succinyl-CoA (R00405, EC 6.2.1.5). Catalysed by succinyl-CoA synthetase alpha subunit: X969_17145; succinyl-CoA synthetase beta subunit: sucC (X969_17150). Alternatively: Succinyl-CoA + Acetate <=> Acetyl-CoA + Succinate (R10343, EC 2.8.3.18). Catalysed by succinyl-CoA:acetate CoA-transferase: X969_26830.
Step 8: Succinate <=> Fumarate. Quinone + Succinate <=> Hydroquinone + Fumarate (R02164, EC 1.3.5.1). Catalysed by succinate dehydrogenase flavoprotein subunit: sdhA (X969_17175); succinate dehydrogenase iron-sulfur subunit: sdhB (X969_17170); succinate dehydrogenase cytochrome b subunit: X969_17185; succinate dehydrogenase membrane anchor subunit: X969_17180.
Step 9: Fumarate <=> (S)-Malate. (S)-Malate <=> Fumarate + H2O (R01082, EC 4.2.1.2). Catalysed by fumarate hydratase, class I: X969_21145; fumarate hydratase, class II: X969_03110, fumC (X969_04905).
Step 10: (S)-Malate => Oxaloacetate. (S)-Malate + NAD+ <=> Oxaloacetate + NADH + H+ (R00342, EC 1.1.1.37). Catalysed by malate dehydrogenase: X969_01685. Alternatively: (S)-Malate + Quinone <=> Oxaloacetate + Hydroquinone (R00361, EC 1.1.5.4). Catalysed by malate dehydrogenase (quinone): X969_02270, X969_06480, X969_07415, X969_14330, X969_19395.

## Methylcitrate cycle (module M00982, complete in this genome)
Step 1: Oxaloacetate + Propanoyl-CoA <=> 2-Methylcitrate. 2-Methylcitrate + CoA <=> Propanoyl-CoA + Oxaloacetate + H2O (R00931, EC 2.3.3.5). Catalysed by 2-methylcitrate synthase: X969_07545.
Step 2: 2-Methylcitrate => 2-Methyl-trans-aconitate. 2-Methylcitrate <=> 2-Methyl-trans-aconitate + H2O (R11263, EC 4.2.1.117). Catalysed by 2-methylcitrate dehydratase (2-methyl-trans-aconitate forming): X969_07550.
Step 3: 2-Methyl-trans-aconitate <=> (Z)-But-2-ene-1,2,3-tricarboxylate (R11264, EC 5.3.3.-). Catalysed by 2-methylaconitate isomerase: X969_07555.
* Alternative to steps 2-3: 2-Methylcitrate => (Z)-But-2-ene-1,2,3-tricarboxylate. 2-Methylcitrate <=> (Z)-But-2-ene-1,2,3-tricarboxylate + H2O (R04424, EC 4.2.1.79). Catalysed by 2-methylcitrate dehydratase: prpD (X969_07560).
Step 4: (Z)-But-2-ene-1,2,3-tricarboxylate <=> (2S,3R)-3-Hydroxybutane-1,2,3-tricarboxylate. (2S,3R)-3-Hydroxybutane-1,2,3-tricarboxylate <=> (Z)-But-2-ene-1,2,3-tricarboxylate + H2O (R04425, EC 4.2.1.99). Catalysed by aconitate hydratase 2 / 2-methylisocitrate dehydratase: X969_07565; aconitate hydratase A / 2-methylisocitrate dehydratase: X969_06440.
Step 5: (2S,3R)-3-Hydroxybutane-1,2,3-tricarboxylate <=> Succinate. (2S,3R)-3-Hydroxybutane-1,2,3-tricarboxylate <=> Pyruvate + Succinate (R00409, EC 4.1.3.30). Catalysed by isocitrate/methylisocitrate lyase: X969_16790; methylisocitrate lyase: prpB (X969_07540).
Step 6: Succinate <=> Fumarate. Reaction R02164 (sdhA, sdhB, X969_17185, X969_17180), as in step 8 of module M00009.
Step 7: Fumarate <=> (S)-Malate. Reaction R01082 (X969_21145, X969_03110, fumC), as in step 9 of module M00009.
Step 8: (S)-Malate => Oxaloacetate. Reaction R00342 (X969_01685), as in step 10 of module M00009. Alternatively: Reaction R00361 (X969_02270, X969_06480, X969_07415, X969_14330, X969_19395), as in step 10 of module M00009.

## Glycolysis, core module involving three-carbon compounds (module M00002, complete in this genome)
Step 1: Glycerone phosphate <=> D-Glyceraldehyde 3-phosphate. D-Glyceraldehyde 3-phosphate <=> Glycerone phosphate (R01015, EC 5.3.1.1). Catalysed by triosephosphate isomerase (TIM): X969_22510.
Step 2: D-Glyceraldehyde 3-phosphate <=> 3-Phospho-D-glyceroyl phosphate. D-Glyceraldehyde 3-phosphate + Orthophosphate + NAD+ <=> 3-Phospho-D-glyceroyl phosphate + NADH + H+ (R01061, EC 1.2.1.12). Catalysed by glyceraldehyde 3-phosphate dehydrogenase (phosphorylating): gapA (X969_03410), X969_06640.
Step 3: 3-Phospho-D-glyceroyl phosphate <=> 3-Phospho-D-glycerate. ATP + 3-Phospho-D-glycerate <=> ADP + 3-Phospho-D-glyceroyl phosphate (R01512, EC 2.7.2.3). Catalysed by phosphoglycerate kinase: X969_23735.
Step 4: 3-Phospho-D-glycerate <=> 2-Phospho-D-glycerate. 2-Phospho-D-glycerate <=> 3-Phospho-D-glycerate (R01518, EC 5.4.2.12). Catalysed by 2,3-bisphosphoglycerate-independent phosphoglycerate mutase: X969_24195.
Step 5: 2-Phospho-D-glycerate <=> Phosphoenolpyruvate. 2-Phospho-D-glycerate <=> Phosphoenolpyruvate + H2O (R00658, EC 4.2.1.11). Catalysed by enolase 1/2/3: eno (X969_04205).
Step 6: Phosphoenolpyruvate => Pyruvate. ATP + Pyruvate <=> ADP + Phosphoenolpyruvate (R00200, EC 2.7.1.40). Catalysed by pyruvate kinase: X969_17765, X969_21135.

## Glyoxylate cycle (module M00012, complete in this genome)
Step 1: Acetyl-CoA + Oxaloacetate <=> Citrate. Reaction R00351 (gltA, X969_07545), as in step 1 of module M00009.
Step 2: Citrate => cis-Aconitate. Reaction R01325 (X969_06440, X969_07565), as in step 2 of module M00009.
Step 3: cis-Aconitate => Isocitrate. Reaction R01900 (X969_06440, X969_07565), as in step 2 of module M00009.
Step 4: Isocitrate => Glyoxylate. Isocitrate <=> Succinate + Glyoxylate (R00479, EC 4.1.3.1). Catalysed by isocitrate/methylisocitrate lyase: X969_16790.
Step 5: Acetyl-CoA + Glyoxylate <=> (S)-Malate. (S)-Malate + CoA <=> Acetyl-CoA + H2O + Glyoxylate (R00472, EC 2.3.3.9). Catalysed by malate synthase: X969_00085, X969_15485.
Step 6: (S)-Malate <=> Oxaloacetate. Reaction R00342 (X969_01685), as in step 10 of module M00009.

## Entner-Doudoroff pathway, glucose-6P => glyceraldehyde-3P + pyruvate (module M00008, complete in this genome)
Step 1: beta-D-Glucose 6-phosphate => D-Glucono-1,5-lactone 6-phosphate. Reaction R02736 (X969_03475, X969_16430, X969_25705), as in step 1 of module M00004.
Step 2: D-Glucono-1,5-lactone 6-phosphate => 6-Phospho-D-gluconate. Reaction R02035 (X969_03480, X969_06070), as in step 2 of module M00004.
Step 3: 6-Phospho-D-gluconate => 2-Dehydro-3-deoxy-6-phospho-D-gluconate. 6-Phospho-D-gluconate <=> 2-Dehydro-3-deoxy-6-phospho-D-gluconate + H2O (R02036, EC 4.2.1.12). Catalysed by phosphogluconate dehydratase: X969_03415.
Step 4: 2-Dehydro-3-deoxy-6-phospho-D-gluconate <=> D-Glyceraldehyde 3-phosphate + Pyruvate (R05605, EC 4.1.2.14). Catalysed by 2-dehydro-3-deoxyphosphogluconate aldolase / (4S)-4-hydroxy-2-oxoglutarate aldolase: X969_03485.

## Glycine cleavage system (module M00621, complete in this genome)
Step 1: Glycine + Lipoylprotein <=> [Protein]-S8-aminomethyldihydrolipoyllysine + CO2 (R03425, EC 1.4.4.2). Catalysed by glycine cleavage system P protein (glycine dehydrogenase): X969_03315, X969_24920.
Step 2: [Protein]-S8-aminomethyldihydrolipoyllysine + Tetrahydrofolate <=> Dihydrolipoylprotein + 5,10-Methylenetetrahydrofolate + Ammonia (R04125, EC 2.1.2.10). Catalysed by glycine cleavage system T protein (aminomethyltransferase): gcvT (X969_03305), gcvT (X969_24930).
Step 3: Dihydrolipoylprotein => Lipoylprotein. Dihydrolipoylprotein + NAD+ <=> Lipoylprotein + NADH + H+ (R03815, EC 1.8.1.4). Catalysed by dihydrolipoyl dehydrogenase: X969_17155, X969_18300, X969_25785.
Step 4: From the substrate of step 2: Glycine + Tetrahydrofolate => Ammonia + 5,10-Methylenetetrahydrofolate. Glycine + Tetrahydrofolate + NAD+ <=> 5,10-Methylenetetrahydrofolate + Ammonia + CO2 + NADH + H+ (R01221, EC 1.4.1.27). Catalysed by glycine cleavage system P protein (glycine dehydrogenase): X969_03315, X969_24920; dihydrolipoyl dehydrogenase: X969_17155, X969_18300, X969_25785; glycine cleavage system T protein (aminomethyltransferase): gcvT; glycine cleavage system H protein: X969_03320, X969_24925.

## Serine biosynthesis, glycerate-3P => serine (module M00020, complete in this genome)
Step 1: 3-Phospho-D-glycerate => 3-Phosphonooxypyruvate. 3-Phospho-D-glycerate + NAD+ <=> 3-Phosphonooxypyruvate + NADH + H+ (R01513, EC 1.1.1.95). Catalysed by D-3-phosphoglycerate dehydrogenase / 2-oxoglutarate reductase: X969_06770, X969_24710.
Step 2: 3-Phosphonooxypyruvate => O-Phospho-L-serine. O-Phospho-L-serine + 2-Oxoglutarate <=> 3-Phosphonooxypyruvate + L-Glutamate (R04173, EC 2.6.1.52). Catalysed by phosphoserine aminotransferase: X969_04970.
Step 3: O-Phospho-L-serine => L-Serine. O-Phospho-L-serine + H2O <=> L-Serine + Orthophosphate (R00582, EC 3.1.3.3). Catalysed by phosphoserine phosphatase: X969_23470.

## Cysteine biosynthesis, serine => cysteine (module M00021, complete in this genome)
Step 1: L-Serine => O-Acetyl-L-serine. L-Serine + Acetyl-CoA <=> O-Acetyl-L-serine + CoA (R00586, EC 2.3.1.30). Catalysed by serine O-acetyltransferase: X969_02775, X969_13310, X969_27325.
Step 2: O-Acetyl-L-serine + Hydrogen sulfide => L-Cysteine. O-Acetyl-L-serine + Hydrogen sulfide <=> L-Cysteine + Acetate (R00897, EC 2.5.1.47). Catalysed by cysteine synthase: X969_19180.

## Reductive pentose phosphate cycle (Calvin cycle) (module M00165, partly present)
Step 1: CO2 + D-Ribulose 1,5-bisphosphate => 3-Phospho-D-glycerate. Reaction R00024. No gene is listed for this step.
Step 2: 3-Phospho-D-glycerate <=> 3-Phospho-D-glyceroyl phosphate. Reaction R01512 (X969_23735), as in step 3 of module M00002.
Step 3: 3-Phospho-D-glyceroyl phosphate <=> D-Glyceraldehyde 3-phosphate. Reaction R01061 (gapA, X969_06640), as in step 2 of module M00002.
Step 4: D-Glyceraldehyde 3-phosphate <=> Glycerone phosphate. Reaction R01015 (X969_22510), as in step 1 of module M00002.
Step 5: D-Glyceraldehyde 3-phosphate + Glycerone phosphate <=> D-Fructose 1,6-bisphosphate. D-Fructose 1,6-bisphosphate <=> Glycerone phosphate + D-Glyceraldehyde 3-phosphate (R01068, EC 4.1.2.13). Catalysed by fructose-bisphosphate aldolase, class II: X969_23720.
Step 6: D-Fructose 1,6-bisphosphate => D-Fructose 6-phosphate. D-Fructose 1,6-bisphosphate + H2O <=> D-Fructose 6-phosphate + Orthophosphate (R00762, EC 3.1.3.11). Catalysed by fructose-1,6-bisphosphatase I: X969_24125.
Step 7: D-Fructose 6-phosphate + D-Glyceraldehyde 3-phosphate <=> D-Erythrose 4-phosphate + D-Xylulose 5-phosphate. Reaction R01067 (X969_09510, X969_09515, X969_16605, X969_23745), as in step 8 of module M00004.
Step 8: D-Erythrose 4-phosphate + Glycerone phosphate => Sedoheptulose 1,7-bisphosphate. Sedoheptulose 1,7-bisphosphate <=> Glycerone phosphate + D-Erythrose 4-phosphate (R01829, EC 4.1.2.13). Catalysed by fructose-bisphosphate aldolase, class II: X969_23720.
Step 9: From the product of step 7: D-Erythrose 4-phosphate + D-Fructose 6-phosphate <=> Sedoheptulose 7-phosphate + D-Glyceraldehyde 3-phosphate. Reaction R08575 (X969_06730), as in step 7 of module M00004.
Step 10: From the product of step 8: Sedoheptulose 1,7-bisphosphate => Sedoheptulose 7-phosphate. Reaction R01845. No gene is listed for this step.
Step 11: Sedoheptulose 7-phosphate + D-Glyceraldehyde 3-phosphate <=> D-Ribose 5-phosphate + D-Xylulose 5-phosphate. Reaction R01641 (X969_09510, X969_09515, X969_16605, X969_23745), as in step 6 of module M00004.
Step 12: D-Ribose 5-phosphate <=> D-Ribulose 5-phosphate. Reaction R01056 (X969_24685), as in step 5 of module M00004.
Step 13: From the product of step 11: D-Xylulose 5-phosphate <=> D-Ribulose 5-phosphate. Reaction R01529 (X969_00450), as in step 4 of module M00004.
Step 14: D-Ribulose 5-phosphate => D-Ribulose 1,5-bisphosphate. Reaction R01523. No gene is listed for this step.

## Reductive citrate cycle (Arnon-Buchanan cycle) (module M00173, partly present)
Step 1: Acetyl-CoA <=> Pyruvate. Reaction R01196 or R10866. No gene is listed for this step.
Step 2: Pyruvate => Phosphoenolpyruvate. ATP + Pyruvate + H2O <=> AMP + Phosphoenolpyruvate + Orthophosphate (R00199, EC 2.7.9.2). Catalysed by pyruvate, water dikinase: X969_06280.
Step 3: Phosphoenolpyruvate => Oxaloacetate. Orthophosphate + Oxaloacetate <=> H2O + Phosphoenolpyruvate + CO2 (R00345, EC 4.1.1.31). Catalysed by phosphoenolpyruvate carboxylase: X969_03945.
* Alternative to steps 2-3: Pyruvate => Oxaloacetate. ATP + Pyruvate + HCO3- <=> ADP + Orthophosphate + Oxaloacetate (R00344, EC 6.4.1.1). Catalysed by pyruvate carboxylase subunit A: X969_25690; pyruvate carboxylase subunit B: X969_25685.
Step 4: Oxaloacetate <=> (S)-Malate. Reaction R00342 (X969_01685), as in step 10 of module M00009.
Step 5: (S)-Malate <=> Fumarate. Reaction R01082 (X969_21145, X969_03110, fumC), as in step 9 of module M00009.
Step 6: Fumarate <=> Succinate. Reaction R02164 (sdhA, sdhB, X969_17185, X969_17180), as in step 8 of module M00009.
Step 7: Succinate <=> Succinyl-CoA. Reaction R00405 (X969_17145, sucC), as in step 7 of module M00009.
Step 8: Succinyl-CoA <=> 2-Oxoglutarate. Reaction R01197. No gene is listed for this step.
Step 9: 2-Oxoglutarate <=> Isocitrate. Reaction R00267 (X969_16300, X969_16305), as in step 3 of module M00009.
Step 10: Isocitrate => cis-Aconitate. Reaction R01900 (X969_06440, X969_07565), as in step 2 of module M00009.
Step 11: cis-Aconitate => Citrate. Reaction R01325 (X969_06440, X969_07565), as in step 2 of module M00009.
Step 12: Citrate => (3S)-Citryl-CoA. Reaction R01322. No gene is listed for this step.
Step 13: (3S)-Citryl-CoA => Oxaloacetate + Acetyl-CoA. Reaction R00354. No gene is listed for this step.

## Formaldehyde assimilation, serine pathway (module M00346, partly present)
Step 1: Glycine => L-Serine. 5,10-Methylenetetrahydrofolate + Glycine + H2O <=> Tetrahydrofolate + L-Serine (R00945, EC 2.1.2.1). Catalysed by glycine hydroxymethyltransferase: glyA (X969_01750), glyA (X969_27810).
Step 2: L-Serine => Hydroxypyruvate. Reaction R00588. No gene is listed for this step.
Step 3: Hydroxypyruvate => D-Glycerate. D-Glycerate + NAD+ <=> Hydroxypyruvate + NADH + H+ (R01388, EC 1.1.1.29). Catalysed by glycerate dehydrogenase: X969_02320.
Step 4: D-Glycerate => 2-Phospho-D-glycerate. D-Glycerate + ATP <=> 2-Phospho-D-glycerate + ADP (R08572, EC 2.7.1.165). Catalysed by glycerate 2-kinase: X969_17760.
Step 5: 2-Phospho-D-glycerate <=> Phosphoenolpyruvate. Reaction R00658 (eno), as in step 5 of module M00002.
Step 6: Phosphoenolpyruvate => Oxaloacetate. Reaction R00345 (X969_03945), as in step 3 of module M00173.
Step 7: Oxaloacetate <=> (S)-Malate. Reaction R00342 (X969_01685), as in step 10 of module M00009.
Step 8: (S)-Malate => L-Malyl-CoA. Reaction R01256. No gene is listed for this step.
Step 9: L-Malyl-CoA <=> Glyoxylate. Reaction R00473. No gene is listed for this step.
Step 10: Glyoxylate => Glycine. Reaction R00588. No gene is listed for this step.

## Further reactions
* Acetyl-CoA => Malonyl-CoA. ATP + Acetyl-CoA + HCO3- <=> ADP + Orthophosphate + Malonyl-CoA (R00742, EC 6.4.1.2). Catalysed by acetyl-CoA carboxylase, biotin carboxylase subunit: X969_01215; acetyl-CoA carboxylase carboxyl transferase subunit alpha: X969_04185; acetyl-CoA carboxylase carboxyl transferase subunit beta: X969_05920; acetyl-CoA carboxylase biotin carboxyl carrier protein: X969_01220.
* 3-Hydroxypropionyl-CoA => Propenoyl-CoA. 3-Hydroxypropionyl-CoA <=> Propenoyl-CoA + H2O (R03045, EC 4.2.1.17). Catalysed by 3-hydroxyacyl-CoA dehydrogenase / enoyl-CoA hydratase / 3-hydroxybutyryl-CoA epimerase / enoyl-CoA isomerase: fadB (X969_06565).
* Crotonoyl-CoA <=> (S)-3-Hydroxybutanoyl-CoA. (S)-3-Hydroxybutanoyl-CoA <=> Crotonoyl-CoA + H2O (R03026, EC 4.2.1.17). Catalysed by 3-hydroxyacyl-CoA dehydrogenase / enoyl-CoA hydratase / 3-hydroxybutyryl-CoA epimerase / enoyl-CoA isomerase: fadB.
* (S)-3-Hydroxybutanoyl-CoA <=> Acetoacetyl-CoA. (S)-3-Hydroxybutanoyl-CoA + NAD+ <=> Acetoacetyl-CoA + NADH + H+ (R01975, EC 1.1.1.35). Catalysed by 3-hydroxyacyl-CoA dehydrogenase / enoyl-CoA hydratase / 3-hydroxybutyryl-CoA epimerase / enoyl-CoA isomerase: fadB.
* Acetoacetyl-CoA <=> Acetyl-CoA. 2 Acetyl-CoA <=> CoA + Acetoacetyl-CoA (R00238, EC 2.3.1.9). Catalysed by acetyl-CoA C-acetyltransferase: X969_01340, X969_06970, X969_15520, X969_22000.
* (R)-3-Hydroxybutanoyl-CoA <=> Crotonoyl-CoA. (R)-3-Hydroxybutanoyl-CoA <=> Crotonoyl-CoA + H2O (R03027, EC 4.2.1.55). Catalysed by 3-hydroxybutyryl-CoA dehydratase: X969_19020.
* alpha-D-Glucose => alpha-D-Glucose 6-phosphate. ATP + alpha-D-Glucose <=> ADP + alpha-D-Glucose 6-phosphate (R01786, EC 2.7.1.2). Catalysed by glucokinase: X969_03420.
* Hydrogen peroxide => Oxygen. 2 Hydrogen peroxide <=> Oxygen + 2 H2O (R00009, EC 1.11.1.6). Catalysed by catalase: X969_00820, X969_11830, katE (X969_26625).
* Acetyl phosphate <=> Acetyl-CoA. Acetyl-CoA + Orthophosphate <=> CoA + Acetyl phosphate (R00230, EC 2.3.1.8). Catalysed by phosphate acetyltransferase: X969_02375.
* Acetate => Acetyl-CoA. ATP + Acetate + CoA <=> AMP + Diphosphate + Acetyl-CoA (R00235, EC 6.2.1.1). Catalysed by acetyl-CoA synthetase: X969_06960, X969_18450, X969_22430.
* 10-Formyltetrahydrofolate => 5,10-Methenyltetrahydrofolate. 5,10-Methenyltetrahydrofolate + H2O <=> 10-Formyltetrahydrofolate + H+ (R01655, EC 3.5.4.9). Catalysed by methylenetetrahydrofolate dehydrogenase (NADP+) / methenyltetrahydrofolate cyclohydrolase: X969_07255, X969_15725.
* 5,10-Methenyltetrahydrofolate => 5,10-Methylenetetrahydrofolate. 5,10-Methylenetetrahydrofolate + NADP+ <=> 5,10-Methenyltetrahydrofolate + NADPH (R01220, EC 1.5.1.5). Catalysed by methylenetetrahydrofolate dehydrogenase (NADP+) / methenyltetrahydrofolate cyclohydrolase: X969_07255, X969_15725.
* 5,10-Methylenetetrahydrofolate => 5-Methyltetrahydrofolate. 5-Methyltetrahydrofolate + NAD+ <=> 5,10-Methylenetetrahydrofolate + NADH + H+ (R07168, EC 1.5.1.54). Catalysed by methylenetetrahydrofolate reductase (NADH): X969_22010, X969_23805.
* Propanoyl-CoA => Propenoyl-CoA. Electron-transferring flavoprotein + Propanoyl-CoA <=> Reduced electron-transferring flavoprotein + Propenoyl-CoA (R04432, EC 1.3.8.1). Catalysed by butyryl-CoA dehydrogenase: X969_06975.
* 3-Oxopropanoate => Acetyl-CoA. 3-Oxopropanoate + CoA + NAD+ <=> Acetyl-CoA + CO2 + NADH + H+ (R00705, EC 1.2.1.18, 1.2.1.27). Catalysed by malonate-semialdehyde dehydrogenase (acetylating) / methylmalonate-semialdehyde dehydrogenase: X969_01415, X969_22225.
* 3-Oxopropanoate => Acetyl-CoA. 3-Oxopropanoate + CoA + NADP+ <=> Acetyl-CoA + CO2 + NADPH + H+ (R00706, EC 1.2.1.18). Catalysed by malonate-semialdehyde dehydrogenase (acetylating) / methylmalonate-semialdehyde dehydrogenase: X969_01415, X969_22225.
* Oxaloacetate => Phosphoenolpyruvate. ATP + Oxaloacetate <=> ADP + Phosphoenolpyruvate + CO2 (R00341, EC 4.1.1.49). Catalysed by phosphoenolpyruvate carboxykinase (ATP): X969_27450.
* (S)-Malate <=> Pyruvate + CO2. (S)-Malate + NADP+ <=> Pyruvate + CO2 + NADPH + H+ (R00216, EC 1.1.1.40). Catalysed by malate dehydrogenase (oxaloacetate-decarboxylating)(NADP+): X969_24335.
* D-Ribose 5-phosphate <=> 5-Phospho-alpha-D-ribose 1-diphosphate. ATP + D-Ribose 5-phosphate <=> AMP + 5-Phospho-alpha-D-ribose 1-diphosphate (R01049, EC 2.7.6.1). Catalysed by ribose-phosphate pyrophosphokinase: X969_02115, X969_10110.
* Pyruvate => Acetyl-CoA. Pyruvate + CoA + NAD+ <=> Acetyl-CoA + CO2 + NADH + H+ (R00209, EC 1.2.1.104). Catalysed by pyruvate dehydrogenase E1 component: aceE (X969_27905); dihydrolipoyl dehydrogenase: X969_17155, X969_18300, X969_25785; pyruvate dehydrogenase E2 component (dihydrolipoyllysine-residue acetyltransferase): X969_01190, X969_27900.
* Crotonoyl-CoA => Butanoyl-CoA. Butanoyl-CoA + NAD+ <=> Crotonoyl-CoA + NADH + H+ (R01171, EC 1.3.1.44). Catalysed by enoyl-[acyl-carrier protein] reductase / trans-2-enoyl-CoA reductase (NAD+): X969_21985.
* Butanoyl-CoA => Crotonoyl-CoA. Butanoyl-CoA + FAD <=> FADH2 + Crotonoyl-CoA (R01175, EC 1.3.8.1). Catalysed by butyryl-CoA dehydrogenase: X969_06975.
* (S)-3-Hydroxybutanoyl-CoA <=> Acetoacetyl-CoA. (S)-3-Hydroxybutanoyl-CoA + NADP+ <=> Acetoacetyl-CoA + NADPH + H+ (R01976, EC 1.1.1.157). Catalysed by 3-hydroxybutyryl-CoA dehydrogenase: X969_12780, X969_15525.
* D-Glyceraldehyde 3-phosphate => 3-Phospho-D-glycerate. D-Glyceraldehyde 3-phosphate + NADP+ + H2O <=> 3-Phospho-D-glycerate + NADPH + H+ (R01058, EC 1.2.1.9). Catalysed by glyceraldehyde-3-phosphate dehydrogenase (NADP+): X969_13960.
* 2-Oxoglutarate => Succinyl-CoA. 2-Oxoglutarate + CoA + NAD+ <=> Succinyl-CoA + CO2 + NADH + H+ (R08549, EC 1.2.1.105). Catalysed by 2-oxoglutarate dehydrogenase E1 component: X969_17165; dihydrolipoyl dehydrogenase: X969_17155, X969_18300, X969_25785; 2-oxoglutarate dehydrogenase E2 component (dihydrolipoamide succinyltransferase): X969_17160.
* alpha-D-Glucose 6-phosphate <=> beta-D-Fructose 6-phosphate (R02740, EC 5.3.1.9). Catalysed by glucose-6-phosphate isomerase: X969_22425.
* L-Serine => Ammonia + Pyruvate. L-Serine <=> Pyruvate + Ammonia (R00220, EC 4.3.1.17, 4.3.1.19). Catalysed by L-serine dehydratase: X969_03310, X969_13270, X969_27675; threonine dehydratase: eutB (X969_02005), X969_13975, X969_24680; L-serine/L-threonine ammonia-lyase: X969_14295.
* Ammonia => Carbamoyl phosphate. ATP + Ammonia + HCO3- <=> ADP + Carbamoyl phosphate + H2O (R00150, EC 2.7.2.2). Catalysed by carbamate kinase: X969_03360.
* Formate => CO2. Formate + NAD+ <=> H+ + CO2 + NADH (R00519, EC 1.17.1.9). Catalysed by formate dehydrogenase major subunit: X969_00860, X969_00865, X969_06815; formate dehydrogenase iron-sulfur subunit: X969_00870, X969_06810; formate dehydrogenase subunit delta: X969_06820; formate dehydrogenase subunit gamma: X969_00875, X969_06805.
* D-Gluconic acid => 6-Phospho-D-gluconate. ATP + D-Gluconic acid <=> ADP + 6-Phospho-D-gluconate (R01737, EC 2.7.1.12). Catalysed by gluconokinase: X969_13830.
* Formaldehyde => Formate. S-Formylglutathione + H2O <=> Formate + Glutathione (R00527, EC 3.1.2.12). Catalysed by S-formylglutathione hydrolase: X969_04230.
* Formaldehyde => Formate. Formaldehyde + NAD+ + H2O <=> Formate + NADH + H+ (R00604, EC 1.2.1.46). Catalysed by glutathione-independent formaldehyde dehydrogenase: X969_10300, X969_27845.
* Formaldehyde => Formate. S-(Hydroxymethyl)glutathione + NAD+ <=> S-Formylglutathione + NADH + H+ (R06983, EC 1.1.1.284). Catalysed by S-(hydroxymethyl)glutathione dehydrogenase / alcohol dehydrogenase: X969_04225.
* D-Glucono-1,5-lactone => D-Gluconic acid. D-Glucono-1,5-lactone + H2O <=> D-Gluconic acid (R01519, EC 3.1.1.17). Catalysed by gluconolactonase: X969_06790.

## Modules complete in this genome
* Serine biosynthesis, glycerate-3P => serine (M00020)
* Cysteine biosynthesis, serine => cysteine (M00021)
* Citrate cycle, first carbon oxidation, oxaloacetate => 2-oxoglutarate (M00010)
* Citrate cycle, second carbon oxidation, 2-oxoglutarate => oxaloacetate (M00011)
* Glyoxylate cycle (M00012)
* Glycolysis, core module involving three-carbon compounds (M00002)
* Pentose phosphate pathway (Pentose phosphate cycle) (M00004)
* PRPP biosynthesis, ribose-5P => PRPP (M00005)
* Pentose phosphate pathway, oxidative phase, glucose-6P => ribulose-5P (M00006)
* Pentose phosphate pathway, non-oxidative phase, fructose-6P => ribose-5P (M00007)
* Entner-Doudoroff pathway, glucose-6P => glyceraldehyde-3P + pyruvate (M00008)
* Citrate cycle (TCA cycle, Krebs cycle) (M00009)
* Glycine cleavage system (M00621)
* CAM (Crassulacean acid metabolism), dark (M00168)
* Pyruvate oxidation, pyruvate => acetyl-CoA (M00307)
* Methylcitrate cycle (M00982)
